Arginine and proline metabolism in Parabacteroides distasonis (strain ATCC 8503 / DSM 20701 / NCTC 11152)
Subsystem of Path2Models BMID000000140276, a genome-scale metabolic model of Parabacteroides distasonis (strain ATCC 8503 / DSM 20701 / NCTC 11152). It holds 47 reactions and 71 genes.
The model assigns no subsystems; reactions are grouped by the KEGG pathway of their KEGG reaction, so a group may be only a fragment of its pathway. Arrows are two-way because the pipeline did not curate directions.

reaction | equation | compartment | EC | gene rule | PMID
MNXR32767_i: L-Glutamate:ammonia ligase (ADP-forming) | H(+) + L-glutamine zwitterion + ADP + phosphate ⇌ NH4(+) + ATP + L-glutamate | intracellular | 6.3.1.2 | BDI_0320 or BDI_3771 or BDI_3923 or BDI_0820 or MetaCyc_GCNH_320_MONOMER or MetaCyc_GCNH_1013_MONOMER or MetaCyc_GCNH_3765_MONOMER or MetaCyc_GCNH_3917_MONOMER | -
MNXR33333_i: L-Glutamate:NADP+ oxidoreductase (deaminating) | H2O + NADP(+) + L-glutamate ⇌ H(+) + NH4(+) + 2-oxoglutarate + NADPH | intracellular | 1.4.1.13, 1.4.1.2, 1.4.1.3, 1.4.1.4 | BDI_3804 or BDI_3809 or BDI_0325 or BDI_0326 or BDI_2026 or BDI_3491 or BDI_3682 or MetaCyc_GCNH_325_MONOMER or MetaCyc_GCNH_326_MONOMER or MetaCyc_GCNH_3676_MONOMER or MetaCyc_GCNH_3798_MONOMER or MetaCyc_GCNH_3803_MONOMER | -
MNXR30610_i: N2-Acetyl-L-ornithine:2-oxoglutarate aminotransferase | 2-oxoglutarate + N(2)-acetyl-L-ornithine zwitterion ⇌ 2-acetamido-5-oxopentanoate + L-glutamate | intracellular | 2.6.1.11 | BDI_0067 or MetaCyc_GCNH_67_MONOMER or MetaCyc_GCNH_2667_MONOMER | -
MNXR571_i: N-acetyl-L-glutamate-5-semialdehyde:NADP+ 5-oxidoreductase (phosphrylating) | H(+) + N-acetyl-L-gamma-glutamyl phosphate(3-) + NADPH ⇌ 2-acetamido-5-oxopentanoate + NADP(+) + phosphate | intracellular | 1.2.1.38 | BDI_0068 or MetaCyc_GCNH_68_MONOMER | -
MNXR32829_i: (S)-1-pyrroline-5-carboxylate:NADP+ oxidoreductase | 2 H2O + (S)-1-pyrroline-5-carboxylate + NADP(+) ⇌ H(+) + NADPH + L-glutamate | intracellular | 1.5.1.12 | BDI_2252 or MetaCyc_GCNH_2246_MONOMER | -
MNXR32746_i: L-Glutamine amidohydrolase | H2O + L-glutamine zwitterion ⇌ NH4(+) + L-glutamate | intracellular | 1.4.1.13, 1.4.7.1, 3.5.1.2, 3.5.1.38, 4.3.3.6, 6.3.5.4, 6.3.5.5 | BDI_0820 or BDI_0320 or BDI_3771 or BDI_3923 or MetaCyc_GCNH_324_MONOMER or MetaCyc_GCNH_325_MONOMER or MetaCyc_GCNH_326_MONOMER or MetaCyc_GCNH_976_MONOMER or MetaCyc_GCNH_3419_MONOMER or MetaCyc_GCNH_3676_MONOMER or MetaCyc_GCNH_431_MONOMER or MetaCyc_GCNH_579_MONOMER or MetaCyc_GCNH_819_MONOMER | -
MNXR32068_i: (S)-1-pyrroline-5-carboxylate:NAD+ oxidoreductase | 2 H2O + (S)-1-pyrroline-5-carboxylate + NAD(+) ⇌ H(+) + NADH(2-) + L-glutamate | intracellular | 1.5.1.-, 1.5.1.12 | BDI_2252 | -
MNXR32762_i: L-Ornithine:2-oxo-acid aminotransferase | L-ornithinium(1+) + 2-oxoglutarate ⇌ L-glutamic 5-semialdehyde zwitterion + L-glutamate | intracellular | 2.6.1.13 | BDI_2673 | -
MNXR32297_i: L-Glutamate 5-semialdehyde:NAD+ oxidoreductase | H2O + L-glutamic 5-semialdehyde zwitterion + NAD(+) ⇌ 2 H(+) + NADH(2-) + L-glutamate | intracellular | 1.5.1.12 | BDI_2252 | -
MNXR59766_i: L-erythro-4-hydroxyglutamate:2-oxoglutarate aminotransferase | 2-oxoglutarate + 4-hydroxy-L-glutamate(1-) ⇌ L-glutamate + D-4-hydroxy-2-oxoglutarate | intracellular | 2.6.1.1, 2.6.1.23 | BDI_2026 or BDI_3491 | -
MNXR56317_i: D-4-Hydroxy-2-oxoglutarate glyoxylate-lyase | pyruvate + glyoxylate ⇌ D-4-hydroxy-2-oxoglutarate | intracellular | 4.1.1.3, 4.1.2.14, 4.1.3.16 | BDI_0160 or BDI_1670 or BDI_2684 or BDI_3185 | -
MNXR59767_i: D-Aspartate:2-oxoglutarate aminotransferase | 4-hydroxy-L-glutamate(1-) + oxaloacetate ⇌ D-4-hydroxy-2-oxoglutarate + D-aspartate(1-) | intracellular | 2.6.1.21 | BDI_2026 or BDI_3491 | -
MNXR32778_i: ATP:L-glutamate 5-phosphotransferase | ATP + L-glutamate ⇌ L-gamma-glutamyl phosphate(2-) + ADP | intracellular | 2.7.2.11 | BDI_2256 or MetaCyc_GCNH_2250_MONOMER | -
MNXR2454_i: L-glutamate-5-semialdehyde:NADP+ 5-oxidoreductase (phosphorylating) | H(+) + L-gamma-glutamyl phosphate(2-) + NADPH ⇌ L-glutamic 5-semialdehyde zwitterion + NADP(+) + phosphate | intracellular | 1.2.1.41 | BDI_2257 or MetaCyc_GCNH_2251_MONOMER | -
MNXR2453_i: R03314 | H(+) + H2O + (S)-1-pyrroline-5-carboxylate ⇌ L-glutamic 5-semialdehyde zwitterion | intracellular | - | - | -
MNXR55820_i: L-Proline:NADP+ 5-oxidoreductase | 2 H(+) + (S)-1-pyrroline-5-carboxylate + NADPH ⇌ L-proline + NADP(+) | intracellular | 1.5.1.2 | BDI_2250 or BDI_2251 or MetaCyc_GCNH_2244_MONOMER | -
MNXR3012_i: trans-4-Hydroxy-L-proline:NADP+ 5-oxidoreductase | H(+) + H(+) + NADPH + 1-pyrroline-3-hydroxy-5-carboxylate ⇌ NADP(+) + trans-4-hydroxy-L-proline zwitterion | intracellular | 1.5.1.12, 1.5.1.2 | BDI_2250 | -
MNXR3011_i: trans-4-Hydroxy-L-proline:NAD+ 5-oxidoreductase | H(+) + H(+) + NADH(2-) + 1-pyrroline-3-hydroxy-5-carboxylate ⇌ NAD(+) + trans-4-hydroxy-L-proline zwitterion | intracellular | 1.5.1.12, 1.5.1.2 | BDI_2250 | -
MNXR59472_i: trans-4-Hydroxy-L-proline:(acceptor) oxidoreductase | H(+) + FADH2 + 1-pyrroline-3-hydroxy-5-carboxylate ⇌ trans-4-hydroxy-L-proline zwitterion + FAD | intracellular | 1.5.-.-, 1.5.1.12, 1.5.99.8 | BDI_2250 | -
MNXR4062_i: L-Proline:NAD+ 5-oxidoreductase | H(+) + H(+) + NADH(2-) + (S)-1-pyrroline-5-carboxylate ⇌ L-proline + NAD(+) | intracellular | 1.5.1.2, 1.5.99.8 | BDI_2250 or BDI_2251 | -
MNXR26532_i: L-1-Pyrroline-3-hydroxy-5-carboxylate:NAD+ oxidoreductase | 2 H2O + NAD(+) + 1-pyrroline-3-hydroxy-5-carboxylate ⇌ H(+) + NADH(2-) + 4-hydroxy-L-glutamate(1-) | intracellular | 1.5.1.-, 1.5.1.12 | BDI_2252 or MetaCyc_GCNH_2246_MONOMER | -
MNXR26535_i: L-1-Pyrroline-3-hydroxy-5-carboxylate:NADP+ oxidoreductase | 2 H2O + NADP(+) + 1-pyrroline-3-hydroxy-5-carboxylate ⇌ H(+) + 4-hydroxy-L-glutamate(1-) + NADPH | intracellular | 1.5.1.12 | BDI_2252 | -
MNXR54919_i: L-erythro-4-Hydroxyglutamate:NAD+ oxidoreductase | H2O + L-4-hydroxyglutamate semialdehyde + NAD(+) ⇌ 2 H(+) + NADH(2-) + 4-hydroxy-L-glutamate(1-) | intracellular | 1.5.1.12, 1.5.99.8 | BDI_2252 or BDI_2251 | -
MNXR32818_i: L-glutamate:NAD+ oxidoreductase (deaminating) | H2O + NAD(+) + L-glutamate ⇌ H(+) + NADH(2-) + NH4(+) + 2-oxoglutarate | intracellular | 1.4.1.2, 1.4.1.3, 1.4.1.4 | BDI_3804 or BDI_3809 or BDI_0325 or BDI_0326 or BDI_2026 or BDI_3491 or BDI_3682 | -
MNXR3851_i: N2-(D-1,3-dicarboxypropyl)-L-arginine:NADP+ oxidoreductase (L-arginine-forming) | H2O + D-nopalinate(1-) + NADP(+) ⇌ H(+) + 2-oxoglutarate + NADPH + L-argininium(1+) | intracellular | 1.5.1.19 | MetaCyc_GCNH_433_MONOMER | -
MNXR782_i: 2-(Nomega-L-arginino)succinate arginine-lyase (fumarate-forming) | L-argininium(1+) + fumarate(2-) ⇌ (N(omega)-L-arginino)succinate(1-) | intracellular | 4.3.2.1 | BDI_3689 or MetaCyc_GCNH_3683_MONOMER | -
MNXR783_i: L-Citrulline:L-aspartate ligase (AMP-forming) | H(+) + diphosphate(3-) + AMP + (N(omega)-L-arginino)succinate(1-) ⇌ L-citrulline zwitterion + ATP + L-aspartate(1-) | intracellular | 6.3.4.5 | BDI_0069 or MetaCyc_GCNH_69_MONOMER | -
MNXR8886_i: N-acetyl-L-citrulline amidohydrolase | H2O + N-acetyl-L-citrullinate ⇌ L-citrulline zwitterion + acetate | intracellular | 3.5.1.16, 3.5.1.- | BDI_3099 or MetaCyc_GCNH_3093_MONOMER | -
MNXR437_i: N2-Acetyl-L-ornithine amidohydrolase | H2O + N(2)-acetyl-L-ornithine zwitterion ⇌ L-ornithinium(1+) + acetate | intracellular | 3.5.1.14, 3.5.1.16 | BDI_3099 or MetaCyc_GCNH_3093_MONOMER | -
MNXR780_i: L-Arginine amidinohydrolase | H2O + L-argininium(1+) ⇌ L-ornithinium(1+) + urea | intracellular | 3.5.3.1 | BDI_1757 or BDI_2672 or MetaCyc_GCNH_1753_MONOMER or MetaCyc_GCNH_2666_MONOMER | -
MNXR3985_i: L-ornithine ammonia-lyase (cyclizing; L-proline-forming) | L-ornithinium(1+) ⇌ L-proline + NH4(+) | intracellular | 4.3.1.12 | BDI_1464 or MetaCyc_GCNH_1462_MONOMER | -
MNXR6619_i: N-Carbamoylputrescine amidohydrolase | 2 H(+) + N-carbamoylputrescinium(1+) + H2O ⇌ putrescine + CO(2) + NH4(+) | intracellular | 3.5.1.53 | BDI_1175 | -
MNXR778_i: L-arginine carboxy-lyase (agmatine-forming) | H(+) + L-argininium(1+) ⇌ CO(2) + agmatinium(2+) | intracellular | 4.1.1.19 | BDI_1202 | -
MNXR61034_i: carboxyspermidine carboxy-lyase (spermidine-forming) | H(+) + carboxyspermidine ⇌ spermidine(3+) + CO(2) | intracellular | 4.1.1.-, 4.1.1.96 | BDI_0940 | -
MNXR61035_i: carboxynorspermidine carboxy-lyase (norspermidine-forming) | H(+) + carboxynorspermidine ⇌ CO(2) + bis(3-azaniumylpropyl)azanium | intracellular | 4.1.1.-, 4.1.1.96 | BDI_0940 or MetaCyc_GCNH_939_MONOMER | -
MNXR1064_i: ATP:carbamate phosphotransferase | 2 H(+) + carbamoyl phosphate(2-) + ADP ⇌ CO(2) + NH4(+) + ATP | intracellular | 2.7.2.2 | - | -
MNXR6370_i: Carbon-dioxide:ammonia ligase (ADP-forming,carbamate-phosphorylating) | 3 H(+) + carbamoyl phosphate(2-) + 2 ADP + phosphate ⇌ CO(2) + NH4(+) + H2O + 2 ATP | intracellular | 6.3.4.16 | MetaCyc_GCNH_580_MONOMER | -
MNXR4515_i: acetyl-CoA:putrescine N-acetyltransferase | H(+) + N-acetylputrescinium + CoA ⇌ putrescine + acetyl-CoA(4-) | intracellular | 2.3.1.57 | BDI_1432 | -
MNXR30582_i: acetyl-CoA:L-glutamate N-acetyltransferase | H(+) + CoA + N-acetyl-L-glutamate(2-) ⇌ acetyl-CoA(4-) + L-glutamate | intracellular | 2.1.4.1, 2.3.1.1 | MetaCyc_GCNH_488_MONOMER | -
MNXR33559_i: N2-Acetyl-L-ornithine:L-glutamate N-acetyltransferase | L-ornithinium(1+) + N-acetyl-L-glutamate(2-) ⇌ N(2)-acetyl-L-ornithine zwitterion + L-glutamate | intracellular | 2.3.1.35 | BDI_3099 | -
MNXR6538_i: N-Acetylputrescine acetylhydrolase | putrescine + acetate ⇌ N-acetylputrescinium + H2O | intracellular | 3.5.1.62 | BDI_1432 | -
MNXR56693_i: L-proline:(acceptor) oxidoreductase | H(+) + AH2 + (S)-1-pyrroline-5-carboxylate ⇌ L-proline + an oxidized electron acceptor | intracellular | 1.5.99.8 | BDI_2251 or BDI_2250 or MetaCyc_GCNH_1020_MONOMER or MetaCyc_GCNH_2245_MONOMER | -
MNXR3940_i: Carbamoyl-phosphate:L-ornithine carbamoyltransferase | H(+) + L-citrulline zwitterion + phosphate ⇌ L-ornithinium(1+) + carbamoyl phosphate(2-) | intracellular | 2.1.3.3 | MetaCyc_GCNH_2253_MONOMER | -
MNXR8898_i: carbamoyl-phosphate:N2-succinyl-L-ornithine carbamoyltransferase | H(+) + N(2)-(3-carboxylatopropionyl)-L-citrullinate + phosphate ⇌ N(2)-succinyl-L-ornithinate(1-) + carbamoyl phosphate(2-) | intracellular | 2.1.3.11 | BDI_2259 | -
MNXR3689_i: N4-Acetylaminobutanal:NAD+ oxidoreductase | 2 H(+) + NADH(2-) + 4-acetamidobutanoate ⇌ 4-acetamidobutanal + H2O + NAD(+) | intracellular | 1.2.1.3 | MetaCyc_GCNH_2081_MONOMER | -
MNXR4831_i: N-succinyl-L-glutamate 5-semialdehyde:NAD+ oxidoreductase | 2 H(+) + NADH(2-) + N-(3-carboxylatopropanoyl)-L-glutamate(3-) ⇌ N-succinyl-L-glutamic 5-semialdehyde(2-) + H2O + NAD(+) | intracellular | 1.2.1.71 | MetaCyc_GCNH_2081_MONOMER | -
MNXR382_i: ATP:N-acetyl-L-glutamate 5-phosphotransferase | ATP + N-acetyl-L-glutamate(2-) ⇌ N-acetyl-L-gamma-glutamyl phosphate(3-) + ADP | intracellular | 2.7.2.8 | BDI_0488 or MetaCyc_GCNH_488_MONOMER | -

Genes: BDI_0069, MetaCyc_GCNH_69_MONOMER, BDI_3689, MetaCyc_GCNH_3683_MONOMER, BDI_3804, BDI_3809, BDI_0325, BDI_0326, BDI_2026, BDI_3491, BDI_3682, MetaCyc_GCNH_325_MONOMER, MetaCyc_GCNH_326_MONOMER, MetaCyc_GCNH_3676_MONOMER, MetaCyc_GCNH_3798_MONOMER, MetaCyc_GCNH_3803_MONOMER, BDI_0320, BDI_3771, BDI_3923, BDI_0820, MetaCyc_GCNH_320_MONOMER, MetaCyc_GCNH_1013_MONOMER, MetaCyc_GCNH_3765_MONOMER, MetaCyc_GCNH_3917_MONOMER, MetaCyc_GCNH_324_MONOMER, MetaCyc_GCNH_976_MONOMER, MetaCyc_GCNH_3419_MONOMER, MetaCyc_GCNH_431_MONOMER, MetaCyc_GCNH_579_MONOMER, MetaCyc_GCNH_819_MONOMER, BDI_2252, MetaCyc_GCNH_2246_MONOMER, BDI_1757, BDI_2672, MetaCyc_GCNH_1753_MONOMER, MetaCyc_GCNH_2666_MONOMER, BDI_0488, MetaCyc_GCNH_488_MONOMER, BDI_0068, MetaCyc_GCNH_68_MONOMER, BDI_0067, MetaCyc_GCNH_67_MONOMER, MetaCyc_GCNH_2667_MONOMER, BDI_3099, MetaCyc_GCNH_3093_MONOMER, BDI_2673, BDI_2250, BDI_2251, MetaCyc_GCNH_2244_MONOMER, MetaCyc_GCNH_1020_MONOMER, MetaCyc_GCNH_2245_MONOMER, BDI_0160, BDI_1670, BDI_2684, BDI_3185, BDI_1202, BDI_1175, BDI_2256, MetaCyc_GCNH_2250_MONOMER, BDI_2257, MetaCyc_GCNH_2251_MONOMER, BDI_1432, BDI_1464, MetaCyc_GCNH_1462_MONOMER, BDI_0940, MetaCyc_GCNH_939_MONOMER, BDI_2259, MetaCyc_GCNH_2081_MONOMER, MetaCyc_GCNH_433_MONOMER, MetaCyc_GCNH_2253_MONOMER, MetaCyc_GCNH_580_MONOMER